Transport reactions in Homo sapiens (part 9 of 22)
Subsystem of blankName (saracardoso/Metabolic_Models), a genome-scale metabolic model of Homo sapiens. It holds 4034 reactions and 586 genes.

1263. Transport of Octadecenoyl Coeznyme A into the Enterocytes
   2 oleate [cytosol] <=> 2 oleate [endoplasmic reticulum]
   Genes: FABP1
   Evidence: PMID 9555061, 18511927, 9054409, 9082452, 19019918
   MetaNetX MNXR102145

1264. Palmitate Er Export
   palmitate [endoplasmic reticulum] => palmitate [cytosol]
   MetaNetX MNXR99101 Closed in the default model.

1265. MAR00224
   ATP [cytosol] + H2O [cytosol] + palmitate [cytosol] => ADP [cytosol] + H+ [cytosol] + palmitate [extracellular] + Pi [cytosol]
   Genes: ABCA1
   Evidence: PMID 16858612
   MetaNetX MNXR105487

1266. MAR00216
   palmitate [extracellular] => palmitate [cytosol]
   Genes: SLC27A6 or FABP3 or SLC27A1 or CD36 or SLC27A3 or FABP2 or FABP1 or FABP7 or FABP5 or SLC27A4 or FABP6 or FABP4 or FABP12 or FABP9
   Evidence: PMID 12883891, 12856180, 11023036, 1554704, 18021224, 4553030, 793184, 8725559, 8781017, 12739169
   MetaNetX MNXR99101 Closed in the default model.

1267. ATP-Binding Cassette (ABC) Tcdb:3.A.1.203.3
   ATP [cytosol] + H2O [cytosol] + palmitate [cytosol] => ADP [cytosol] + H+ [cytosol] + palmitate [peroxisome] + Pi [cytosol]
   Genes: ABCD1
   Evidence: PMID 18619829
   MetaNetX MNXR105487

1268. MAR09678
   palmitate [peroxisome] => palmitate [cytosol]

1269. MAR08939, EC 6.2.1.-
   Na+ [extracellular] + palmitate [extracellular] => Na+ [cytosol] + palmitate [cytosol]
   Genes: SLC27A6 or SLC27A1 or SLC27A3 or SLC27A4
   MetaNetX MNXR99452 Closed in the default model.

1270. Transport of Hexadecanoate
   ATP [cytosol] + CoA [cytosol] + palmitate [extracellular] => AMP [cytosol] + palmitoyl-CoA [cytosol] + PPi [cytosol]
   Genes: SLC27A4
   Evidence: PMID 10518211, 20086080, 12856180, 26635907
   MetaNetX MNXR102341 Closed in the default model.

1271. MAR03011
   ATP [cytosol] + H2O [cytosol] + palmitoyl-CoA [cytosol] => ADP [cytosol] + H+ [cytosol] + palmitoyl-CoA [peroxisome] + Pi [cytosol]
   Genes: IDH3G or PDZD4 or ABCD1 or SLC6A8 or PNCK or DUSP9 or SSR4 or SRPK3 or BCAP31 or PLXNB3 or L1CAM
   Evidence: PMID 18619829 Closed in the default model.

1272. Fatty Acid Intracellular Transport
   palmitoyl-CoA [cytosol] => palmitoyl-CoA [peroxisome]
   MetaNetX MNXR103046 Closed in the default model.

1273. Transport of Palmitoyl Coenzyme A
   2 palmitoyl-CoA [cytosol] <=> 2 palmitoyl-CoA [endoplasmic reticulum]
   Genes: FABP1
   Evidence: PMID 9555061, 18511927, 9054409, 9082452, 19019918
   MetaNetX MNXR103046

1274. MAR00225
   palmitolate [extracellular] => palmitolate [cytosol]
   Genes: SLC27A6 or FABP3 or SLC27A1 or CD36 or SLC27A3 or FABP2 or FABP1 or FABP7 or FABP5 or SLC27A4 or FABP6 or FABP4 or FABP12 or FABP9
   Evidence: PMID 12856180, 12883891, 11023036, 1554704, 18021224, 4553030, 793184, 8725559, 8781017, 12739169
   MetaNetX MNXR99102 Closed in the default model.

1275. MAR00231
   ATP [cytosol] + H2O [cytosol] + palmitolate [cytosol] => ADP [cytosol] + H+ [cytosol] + palmitolate [extracellular] + Pi [cytosol]
   Genes: ABCA1
   Evidence: PMID 16858612
   MetaNetX MNXR105495

1276. Transport of L-Cysteate, Diffusion
   L-cysteate [cytosol] => L-cysteate [mitochondria] Closed in the default model.

1277. MAR01331
   prostaglandin D2 [cytosol] <=> prostaglandin D2 [endoplasmic reticulum]
   Rhea 50979, 50976

1278. MAR06262
   prostaglandin B2 [cytosol] => prostaglandin B2 [extracellular]
   Genes: SLC22A10
   Evidence: PMID 12883891, 12856180, 11023036, 1554704, 18021224, 4553030, 793184, 8725559, 8781017, 12739169
   MetaNetX MNXR106241 Closed in the default model.

1279. MAR06172
   glutathionyl-leukotriene C4 [cytosol] + HCO3- [cytosol] + prostaglandin B2 [extracellular] => glutathionyl-leukotriene C4 [extracellular] + HCO3- [extracellular] + prostaglandin B2 [cytosol]
   Genes: SLCO1B1
   Evidence: PMID 14579113, 11076396
   MetaNetX MNXR106163 Closed in the default model.

1280. MAR06173
   HCO3- [cytosol] + prostaglandin B2 [extracellular] + S-glutathionyl-2-4-dinitrobenzene [cytosol] => HCO3- [extracellular] + prostaglandin B2 [cytosol] + S-glutathionyl-2-4-dinitrobenzene [extracellular]
   Genes: SLCO1B1
   Evidence: PMID 14579113, 11076396
   MetaNetX MNXR106164 Closed in the default model.

1281. MAR06174
   HCO3- [cytosol] + prostaglandin B2 [extracellular] + S-glutathionyl-ethacrynic acid [cytosol] => HCO3- [extracellular] + prostaglandin B2 [cytosol] + S-glutathionyl-ethacrynic acid [extracellular]
   Genes: SLCO1B1
   Evidence: PMID 14579113, 11076396
   MetaNetX MNXR106165 Closed in the default model.

1282. MAR06256
   leukotriene F4 [cytosol] => leukotriene F4 [extracellular]
   Genes: SLC22A10
   Evidence: PMID 12883891, 12856180, 11023036, 1554704, 18021224, 4553030, 793184, 8725559, 8781017, 12739169 Closed in the default model.

1283. MAR06157
   glutathionyl-leukotriene C4 [cytosol] + HCO3- [cytosol] + leukotriene F4 [extracellular] => glutathionyl-leukotriene C4 [extracellular] + HCO3- [extracellular] + leukotriene F4 [cytosol]
   Genes: SLCO1B1
   Evidence: PMID 14579113, 11076396
   MetaNetX MNXR106148 Closed in the default model.

1284. MAR06158
   HCO3- [cytosol] + leukotriene F4 [extracellular] + S-glutathionyl-2-4-dinitrobenzene [cytosol] => HCO3- [extracellular] + leukotriene F4 [cytosol] + S-glutathionyl-2-4-dinitrobenzene [extracellular]
   Genes: SLCO1B1
   Evidence: PMID 14579113, 11076396
   MetaNetX MNXR106149 Closed in the default model.

1285. MAR06159
   HCO3- [cytosol] + leukotriene F4 [extracellular] + S-glutathionyl-ethacrynic acid [cytosol] => HCO3- [extracellular] + leukotriene F4 [cytosol] + S-glutathionyl-ethacrynic acid [extracellular]
   Genes: SLCO1B1
   Evidence: PMID 14579113, 11076396
   MetaNetX MNXR106150 Closed in the default model.

1286. MAR06255
   leukotriene B4 [cytosol] => leukotriene B4 [extracellular]
   Genes: SLC22A10
   Evidence: PMID 12883891, 12856180, 11023036, 1554704, 18021224, 4553030, 793184, 8725559, 8781017, 12739169 Closed in the default model.

1287. MAR06151
   glutathionyl-leukotriene C4 [cytosol] + HCO3- [cytosol] + leukotriene B4 [extracellular] => glutathionyl-leukotriene C4 [extracellular] + HCO3- [extracellular] + leukotriene B4 [cytosol]
   Genes: SLCO1B1
   Evidence: PMID 14579113, 11076396
   MetaNetX MNXR106142 Closed in the default model.

1288. MAR01104
   leukotriene B4 [cytosol] <=> leukotriene B4 [peroxisome]

1289. MAR08915
   leukotriene B4 [cytosol] => leukotriene B4 [endoplasmic reticulum]
   MetaNetX MNXR101045 Closed in the default model.

1290. MAR06152
   HCO3- [cytosol] + leukotriene B4 [extracellular] + S-glutathionyl-2-4-dinitrobenzene [cytosol] => HCO3- [extracellular] + leukotriene B4 [cytosol] + S-glutathionyl-2-4-dinitrobenzene [extracellular]
   Genes: SLCO1B1
   Evidence: PMID 14579113, 11076396
   MetaNetX MNXR106143 Closed in the default model.

1291. MAR06153
   HCO3- [cytosol] + leukotriene B4 [extracellular] + S-glutathionyl-ethacrynic acid [cytosol] => HCO3- [extracellular] + leukotriene B4 [cytosol] + S-glutathionyl-ethacrynic acid [extracellular]
   Genes: SLCO1B1
   Evidence: PMID 14579113, 11076396
   MetaNetX MNXR106144 Closed in the default model.

1292. MAR05443
   ATP [cytosol] + glutathionyl-leukotriene C4 [cytosol] + H2O [cytosol] => ADP [cytosol] + glutathionyl-leukotriene C4 [extracellular] + H+ [cytosol] + Pi [cytosol]
   Genes: ABCC5
   MetaNetX MNXR105501 Closed in the default model.

1293. MAR06108
   bilirubin [extracellular] + glutathionyl-leukotriene C4 [cytosol] + HCO3- [cytosol] => bilirubin [cytosol] + glutathionyl-leukotriene C4 [extracellular] + HCO3- [extracellular]
   Genes: SLCO1A2 and SLCO1B3
   Evidence: PMID 14579113, 11076396
   MetaNetX MNXR106100 Closed in the default model.

1294. MAR06123
   arachidonate [extracellular] + glutathionyl-leukotriene C4 [cytosol] + HCO3- [cytosol] => arachidonate [cytosol] + glutathionyl-leukotriene C4 [extracellular] + HCO3- [extracellular]
   Genes: SLCO1B1
   Evidence: PMID 14579113, 11076396
   MetaNetX MNXR106115 Closed in the default model.

1295. MAR00411
   arachidonate [cytosol] + ATP [cytosol] + H2O [cytosol] => ADP [cytosol] + arachidonate [extracellular] + H+ [cytosol] + Pi [cytosol]
   Genes: ABCA1
   Evidence: PMID 16858612
   MetaNetX MNXR105486

1296. MAR00408
   arachidonate [extracellular] => arachidonate [cytosol]
   Genes: SLC27A6 or FABP3 or SLC27A1 or CD36 or SLC27A3 or FABP2 or FABP1 or FABP7 or FABP5 or SLC27A4 or FABP6 or FABP4 or FABP12 or FABP9
   Evidence: PMID 12883891, 12856180, 11023036, 1554704, 18021224, 4553030, 793184, 8725559, 8781017, 12739169
   MetaNetX MNXR95918 Closed in the default model.

1297. MAR00984
   arachidonate [cytosol] <=> arachidonate [nucleus]

1298. Intracellular Transport
   arachidonate [cytosol] => arachidonate [endoplasmic reticulum]
   MetaNetX MNXR95918 Closed in the default model.

1299. ATP-Binding Cassette (ABC) Tcdb:3.A.1.203.3
   arachidonate [cytosol] + ATP [cytosol] + H2O [cytosol] => ADP [cytosol] + arachidonate [peroxisome] + H+ [cytosol] + Pi [cytosol]
   Genes: ABCD1
   Evidence: PMID 18619829
   MetaNetX MNXR105486

1300. MAR06124
   arachidonate [extracellular] + HCO3- [cytosol] + S-glutathionyl-2-4-dinitrobenzene [cytosol] => arachidonate [cytosol] + HCO3- [extracellular] + S-glutathionyl-2-4-dinitrobenzene [extracellular]
   Genes: SLCO1B1
   Evidence: PMID 14579113, 11076396
   MetaNetX MNXR106116 Closed in the default model.

1301. MAR06125
   arachidonate [extracellular] + HCO3- [cytosol] + S-glutathionyl-ethacrynic acid [cytosol] => arachidonate [cytosol] + HCO3- [extracellular] + S-glutathionyl-ethacrynic acid [extracellular]
   Genes: SLCO1B1
   Evidence: PMID 14579113, 11076396
   MetaNetX MNXR106117 Closed in the default model.

1302. MAR06218
   arachidonate [extracellular] + GSH [cytosol] + HCO3- [cytosol] => arachidonate [cytosol] + GSH [extracellular] + HCO3- [extracellular]
   Genes: SLCO2A1
   Evidence: PMID 11076394, 11076396, 14579113
   MetaNetX MNXR106210 Closed in the default model.

1303. MAR08943, EC 6.2.1.-
   arachidonate [extracellular] + Na+ [extracellular] => arachidonate [cytosol] + Na+ [cytosol]
   Genes: SLC27A6 or SLC27A1 or SLC27A3 or SLC27A4
   MetaNetX MNXR99456 Closed in the default model.

1304. Arachidonate (N-C18:1) Transport by FATP
   arachidonate [extracellular] + ATP [cytosol] + CoA [cytosol] => AMP [cytosol] + arachidonyl-CoA [cytosol] + PPi [cytosol]
   Genes: SLC27A1 or SLC27A4

1305. MAR03014
   arachidonyl-CoA [cytosol] + ATP [cytosol] + H2O [cytosol] => ADP [cytosol] + arachidonyl-CoA [peroxisome] + H+ [cytosol] + Pi [cytosol]
   Genes: IDH3G or PDZD4 or ABCD1 or SLC6A8 or PNCK or DUSP9 or SSR4 or SRPK3 or BCAP31 or PLXNB3 or L1CAM
   Evidence: PMID 18619829
   MetaNetX MNXR106315 Closed in the default model.

1306. Fatty Acid Intracellular Transport, EC 2.3.1.21
   arachidonyl-CoA [cytosol] => arachidonyl-CoA [peroxisome]
   MetaNetX MNXR95917 Closed in the default model.

1307. MAR06126
   glutathionyl-leukotriene C4 [cytosol] + HCO3- [cytosol] + leukotriene C4 [extracellular] => glutathionyl-leukotriene C4 [extracellular] + HCO3- [extracellular] + leukotriene C4 [cytosol]
   Genes: SLCO1B1
   Evidence: PMID 14579113, 11076396
   MetaNetX MNXR106118 Closed in the default model.

1308. MAR01082
   leukotriene C4 [cytosol] => leukotriene C4 [extracellular]
   Genes: ABCC1
   Evidence: PMID 2753893, 10064732
   MetaNetX MNXR106233 Closed in the default model.

1309. MAR06127
   HCO3- [cytosol] + leukotriene C4 [extracellular] + S-glutathionyl-2-4-dinitrobenzene [cytosol] => HCO3- [extracellular] + leukotriene C4 [cytosol] + S-glutathionyl-2-4-dinitrobenzene [extracellular]
   Genes: SLCO1B1
   Evidence: PMID 14579113, 11076396
   MetaNetX MNXR106119 Closed in the default model.

1310. MAR06128
   HCO3- [cytosol] + leukotriene C4 [extracellular] + S-glutathionyl-ethacrynic acid [cytosol] => HCO3- [extracellular] + leukotriene C4 [cytosol] + S-glutathionyl-ethacrynic acid [extracellular]
   Genes: SLCO1B1
   Evidence: PMID 14579113, 11076396
   MetaNetX MNXR106120 Closed in the default model.

1311. MAR08551
   HCO3- [cytosol] + leukotriene C4 [extracellular] => HCO3- [extracellular] + leukotriene C4 [cytosol]
   Genes: SLCO1B3 or SLCO1B1
   MetaNetX MNXR101046 Closed in the default model.

1312. Leukotriene Transport by ABCa8
   ATP [cytosol] + H2O [cytosol] + leukotriene C4 [extracellular] => ADP [cytosol] + H+ [cytosol] + leukotriene C4 [cytosol] + Pi [cytosol]
   Genes: ABCA8
   Rhea 65961, 65960 Closed in the default model.

1313. MAR06130
   estrone 3-sulfate [extracellular] + glutathionyl-leukotriene C4 [cytosol] + HCO3- [cytosol] => estrone 3-sulfate [cytosol] + glutathionyl-leukotriene C4 [extracellular] + HCO3- [extracellular]
   Genes: SLCO1B1
   Evidence: PMID 14579113, 11076396
   MetaNetX MNXR106121 Closed in the default model.

1314. MAR07944
   estrone 3-sulfate [cytosol] => estrone 3-sulfate [endoplasmic reticulum] Closed in the default model.

1315. Estrone-Sulphate Transport by ABCa11
   ATP [cytosol] + estrone 3-sulfate [cytosol] + H2O [cytosol] => ADP [cytosol] + estrone 3-sulfate [extracellular] + H+ [cytosol] + Pi [cytosol]
   Genes: ABCC11
   Rhea 61349, 61348 Closed in the default model.

1316. MAR06129
   estrone 3-sulfate [extracellular] + HCO3- [cytosol] => estrone 3-sulfate [cytosol] + HCO3- [extracellular]
   Genes: SLCO1A2 or SLCO4A1 or SLCO1B3 or SLCO1B1 or SLCO2B1 or SLCO1C1 or SLCO3A1
   MetaNetX MNXR97961 Closed in the default model.

1317. MAR06131
   estrone 3-sulfate [extracellular] + HCO3- [cytosol] + S-glutathionyl-2-4-dinitrobenzene [cytosol] => estrone 3-sulfate [cytosol] + HCO3- [extracellular] + S-glutathionyl-2-4-dinitrobenzene [extracellular]
   Genes: SLCO1B1
   Evidence: PMID 14579113, 11076396
   MetaNetX MNXR106122 Closed in the default model.

1318. MAR06132
   estrone 3-sulfate [extracellular] + HCO3- [cytosol] + S-glutathionyl-ethacrynic acid [cytosol] => estrone 3-sulfate [cytosol] + HCO3- [extracellular] + S-glutathionyl-ethacrynic acid [extracellular]
   Genes: SLCO1B1
   Evidence: PMID 14579113, 11076396
   MetaNetX MNXR106123 Closed in the default model.

1319. MAR06248
   estrone 3-sulfate [extracellular] => estrone 3-sulfate [cytosol]
   Genes: SLCO2B1
   Evidence: PMID 12883891, 12856180, 11023036, 1554704, 18021224, 4553030, 793184, 8725559, 8781017, 12739169
   MetaNetX MNXR106234

1320. MAR07946
   estrone 3-sulfate [extracellular] + 2 Na+ [extracellular] => estrone 3-sulfate [cytosol] + 2 Na+ [cytosol]
   Genes: SLC10A1 or SLC10A2
   MetaNetX MNXR97964 Closed in the default model.

1321. Estrone-Sulphate Transport by ABCa8
   ATP [cytosol] + estrone 3-sulfate [extracellular] + H2O [cytosol] => ADP [cytosol] + estrone 3-sulfate [cytosol] + H+ [cytosol] + Pi [cytosol]
   Genes: ABCA8
   Rhea 65957, 65956 Closed in the default model.

1322. MAR06133
   dehydroepiandrosterone sulfate [extracellular] + glutathionyl-leukotriene C4 [cytosol] + HCO3- [cytosol] => dehydroepiandrosterone sulfate [cytosol] + glutathionyl-leukotriene C4 [extracellular] + HCO3- [extracellular]
   Genes: SLCO1B1
   Evidence: PMID 14579113, 11076396
   MetaNetX MNXR106124 Closed in the default model.

1323. MAR07951
   dehydroepiandrosterone sulfate [cytosol] => dehydroepiandrosterone sulfate [endoplasmic reticulum]
   MetaNetX MNXR97401 Closed in the default model.

1324. Dhea Transport by ABCa11
   ATP [cytosol] + dehydroepiandrosterone sulfate [cytosol] + H2O [cytosol] => ADP [cytosol] + dehydroepiandrosterone sulfate [extracellular] + H+ [cytosol] + Pi [cytosol]
   Genes: ABCC11 Closed in the default model.

1325. MAR06134
   dehydroepiandrosterone sulfate [extracellular] + HCO3- [cytosol] + S-glutathionyl-2-4-dinitrobenzene [cytosol] => dehydroepiandrosterone sulfate [cytosol] + HCO3- [extracellular] + S-glutathionyl-2-4-dinitrobenzene [extracellular]
   Genes: SLCO1B1
   Evidence: PMID 14579113, 11076396
   MetaNetX MNXR106125 Closed in the default model.

1326. MAR06135
   dehydroepiandrosterone sulfate [extracellular] + HCO3- [cytosol] + S-glutathionyl-ethacrynic acid [cytosol] => dehydroepiandrosterone sulfate [cytosol] + HCO3- [extracellular] + S-glutathionyl-ethacrynic acid [extracellular]
   Genes: SLCO1B1
   Evidence: PMID 14579113, 11076396
   MetaNetX MNXR106126 Closed in the default model.

1327. MAR06249
   dehydroepiandrosterone sulfate [extracellular] => dehydroepiandrosterone sulfate [cytosol]
   Genes: ABCC11 or SLCO2B1
   Evidence: PMID 12883891, 12856180, 11023036, 1554704, 18021224, 4553030, 793184, 8725559, 8781017, 12739169
   MetaNetX MNXR97397

1328. MAR08847
   dehydroepiandrosterone sulfate [extracellular] + HCO3- [cytosol] => dehydroepiandrosterone sulfate [cytosol] + HCO3- [extracellular]
   Genes: SLCO1A2 or SLCO1B3 or SLCO1B1 or SLCO2B1
   MetaNetX MNXR97398 Closed in the default model.

1329. MAR06139
   glutathionyl-leukotriene C4 [cytosol] + HCO3- [cytosol] + LTD4 [extracellular] => glutathionyl-leukotriene C4 [extracellular] + HCO3- [extracellular] + LTD4 [cytosol]
   Genes: SLCO1B1
   Evidence: PMID 14579113, 11076396
   MetaNetX MNXR106130 Closed in the default model.

1330. MAR06251
   LTD4 [cytosol] => LTD4 [extracellular]
   Evidence: PMID 12883891, 12856180, 11023036, 1554704, 18021224, 4553030, 793184, 8725559, 8781017, 12739169 Closed in the default model.

1331. MAR06140
   HCO3- [cytosol] + LTD4 [extracellular] + S-glutathionyl-2-4-dinitrobenzene [cytosol] => HCO3- [extracellular] + LTD4 [cytosol] + S-glutathionyl-2-4-dinitrobenzene [extracellular]
   Genes: SLCO1B1
   Evidence: PMID 14579113, 11076396
   MetaNetX MNXR106131 Closed in the default model.

1332. MAR08553
   LTD4 [cytosol] => LTD4 [endoplasmic reticulum]
   MetaNetX MNXR101047 Closed in the default model.

1333. MAR06141
   HCO3- [cytosol] + LTD4 [extracellular] + S-glutathionyl-ethacrynic acid [cytosol] => HCO3- [extracellular] + LTD4 [cytosol] + S-glutathionyl-ethacrynic acid [extracellular]
   Genes: SLCO1B1
   Evidence: PMID 14579113, 11076396
   MetaNetX MNXR106132 Closed in the default model.

1334. MAR06148
   glutathionyl-leukotriene C4 [cytosol] + HCO3- [cytosol] + leukotriene A4 [extracellular] => glutathionyl-leukotriene C4 [extracellular] + HCO3- [extracellular] + leukotriene A4 [cytosol]
   Genes: SLCO1B1
   Evidence: PMID 14579113, 11076396
   MetaNetX MNXR106139 Closed in the default model.

1335. MAR06254
   leukotriene A4 [cytosol] => leukotriene A4 [extracellular]
   Genes: SLC22A10
   Evidence: PMID 12883891, 12856180, 11023036, 1554704, 18021224, 4553030, 793184, 8725559, 8781017, 12739169 Closed in the default model.

1336. MAR06149
   HCO3- [cytosol] + leukotriene A4 [extracellular] + S-glutathionyl-2-4-dinitrobenzene [cytosol] => HCO3- [extracellular] + leukotriene A4 [cytosol] + S-glutathionyl-2-4-dinitrobenzene [extracellular]
   Genes: SLCO1B1
   Evidence: PMID 14579113, 11076396
   MetaNetX MNXR106140 Closed in the default model.

1337. MAR01094
   leukotriene A4 [cytosol] => leukotriene A4 [nucleus] Closed in the default model.

1338. MAR08914
   leukotriene A4 [cytosol] => leukotriene A4 [endoplasmic reticulum]
   MetaNetX MNXR101044 Closed in the default model.

1339. MAR06150
   HCO3- [cytosol] + leukotriene A4 [extracellular] + S-glutathionyl-ethacrynic acid [cytosol] => HCO3- [extracellular] + leukotriene A4 [cytosol] + S-glutathionyl-ethacrynic acid [extracellular]
   Genes: SLCO1B1
   Evidence: PMID 14579113, 11076396
   MetaNetX MNXR106141 Closed in the default model.

1340. MAR06221
   GSH [cytosol] + HCO3- [cytosol] + leukotriene A4 [extracellular] => GSH [extracellular] + HCO3- [extracellular] + leukotriene A4 [cytosol]
   Genes: SLCO2A1
   Evidence: PMID 11076394, 11076396, 14579113
   MetaNetX MNXR106213 Closed in the default model.

1341. MAR06163
   glutathionyl-leukotriene C4 [cytosol] + HCO3- [cytosol] + prostaglandin A1 [extracellular] => glutathionyl-leukotriene C4 [extracellular] + HCO3- [extracellular] + prostaglandin A1 [cytosol]
   Genes: SLCO1B1
   Evidence: PMID 14579113, 11076396
   MetaNetX MNXR106154 Closed in the default model.

1342. MAR06259
   prostaglandin A1 [cytosol] <=> prostaglandin A1 [extracellular]
   Genes: SLC22A10
   Evidence: PMID 12883891, 12856180, 11023036, 1554704, 18021224, 4553030, 793184, 8725559, 8781017, 12739169
   MetaNetX MNXR106238

1343. MAR06164
   HCO3- [cytosol] + prostaglandin A1 [extracellular] + S-glutathionyl-2-4-dinitrobenzene [cytosol] => HCO3- [extracellular] + prostaglandin A1 [cytosol] + S-glutathionyl-2-4-dinitrobenzene [extracellular]
   Genes: SLCO1B1
   Evidence: PMID 14579113, 11076396
   MetaNetX MNXR106155 Closed in the default model.

1344. MAR06165
   HCO3- [cytosol] + prostaglandin A1 [extracellular] + S-glutathionyl-ethacrynic acid [cytosol] => HCO3- [extracellular] + prostaglandin A1 [cytosol] + S-glutathionyl-ethacrynic acid [extracellular]
   Genes: SLCO1B1
   Evidence: PMID 14579113, 11076396
   MetaNetX MNXR106156 Closed in the default model.

1345. MAR06224
   GSH [cytosol] + HCO3- [cytosol] + prostaglandin A1 [extracellular] => GSH [extracellular] + HCO3- [extracellular] + prostaglandin A1 [cytosol]
   Genes: SLCO2A1
   Evidence: PMID 11076394, 11076396, 14579113
   MetaNetX MNXR106216 Closed in the default model.

1346. MAR06169
   glutathionyl-leukotriene C4 [cytosol] + HCO3- [cytosol] + prostaglandin B1 [extracellular] => glutathionyl-leukotriene C4 [extracellular] + HCO3- [extracellular] + prostaglandin B1 [cytosol]
   Genes: SLCO1B1
   Evidence: PMID 14579113, 11076396
   MetaNetX MNXR106160 Closed in the default model.

1347. MAR06261
   prostaglandin B1 [cytosol] => prostaglandin B1 [extracellular]
   Genes: SLC22A10
   Evidence: PMID 12883891, 12856180, 11023036, 1554704, 18021224, 4553030, 793184, 8725559, 8781017, 12739169
   MetaNetX MNXR106240 Closed in the default model.

1348. MAR06170
   HCO3- [cytosol] + prostaglandin B1 [extracellular] + S-glutathionyl-2-4-dinitrobenzene [cytosol] => HCO3- [extracellular] + prostaglandin B1 [cytosol] + S-glutathionyl-2-4-dinitrobenzene [extracellular]
   Genes: SLCO1B1
   Evidence: PMID 14579113, 11076396
   MetaNetX MNXR106161 Closed in the default model.

1349. MAR06171
   HCO3- [cytosol] + prostaglandin B1 [extracellular] + S-glutathionyl-ethacrynic acid [cytosol] => HCO3- [extracellular] + prostaglandin B1 [cytosol] + S-glutathionyl-ethacrynic acid [extracellular]
   Genes: SLCO1B1
   Evidence: PMID 14579113, 11076396
   MetaNetX MNXR106162 Closed in the default model.

1350. MAR06226
   GSH [cytosol] + HCO3- [cytosol] + prostaglandin B1 [extracellular] => GSH [extracellular] + HCO3- [extracellular] + prostaglandin B1 [cytosol]
   Genes: SLCO2A1
   Evidence: PMID 11076394, 11076396, 14579113
   MetaNetX MNXR106218 Closed in the default model.

1351. MAR06175
   glutathionyl-leukotriene C4 [cytosol] + HCO3- [cytosol] + prostaglandin C1 [extracellular] => glutathionyl-leukotriene C4 [extracellular] + HCO3- [extracellular] + prostaglandin C1 [cytosol]
   Genes: SLCO1B1
   Evidence: PMID 14579113, 11076396
   MetaNetX MNXR106166 Closed in the default model.

1352. MAR06263
   prostaglandin C1 [cytosol] => prostaglandin C1 [extracellular]
   Genes: SLC22A10
   Evidence: PMID 12883891, 12856180, 11023036, 1554704, 18021224, 4553030, 793184, 8725559, 8781017, 12739169
   MetaNetX MNXR106242 Closed in the default model.

1353. MAR06176
   HCO3- [cytosol] + prostaglandin C1 [extracellular] + S-glutathionyl-2-4-dinitrobenzene [cytosol] => HCO3- [extracellular] + prostaglandin C1 [cytosol] + S-glutathionyl-2-4-dinitrobenzene [extracellular]
   Genes: SLCO1B1
   Evidence: PMID 14579113, 11076396
   MetaNetX MNXR106167 Closed in the default model.

1354. MAR06177
   HCO3- [cytosol] + prostaglandin C1 [extracellular] + S-glutathionyl-ethacrynic acid [cytosol] => HCO3- [extracellular] + prostaglandin C1 [cytosol] + S-glutathionyl-ethacrynic acid [extracellular]
   Genes: SLCO1B1
   Evidence: PMID 14579113, 11076396
   MetaNetX MNXR106168 Closed in the default model.

1355. MAR06228
   GSH [cytosol] + HCO3- [cytosol] + prostaglandin C1 [extracellular] => GSH [extracellular] + HCO3- [extracellular] + prostaglandin C1 [cytosol]
   Genes: SLCO2A1
   Evidence: PMID 11076394, 11076396, 14579113
   MetaNetX MNXR106220 Closed in the default model.

1356. MAR06178
   glutathionyl-leukotriene C4 [cytosol] + HCO3- [cytosol] + prostaglandin C2 [extracellular] => glutathionyl-leukotriene C4 [extracellular] + HCO3- [extracellular] + prostaglandin C2 [cytosol]
   Genes: SLCO1B1
   Evidence: PMID 14579113, 11076396
   MetaNetX MNXR106169 Closed in the default model.

1357. MAR06264
   prostaglandin C2 [cytosol] => prostaglandin C2 [extracellular]
   Genes: SLC22A10
   Evidence: PMID 12883891, 12856180, 11023036, 1554704, 18021224, 4553030, 793184, 8725559, 8781017, 12739169
   MetaNetX MNXR106243 Closed in the default model.

1358. MAR06179
   HCO3- [cytosol] + prostaglandin C2 [extracellular] + S-glutathionyl-2-4-dinitrobenzene [cytosol] => HCO3- [extracellular] + prostaglandin C2 [cytosol] + S-glutathionyl-2-4-dinitrobenzene [extracellular]
   Genes: SLCO1B1
   Evidence: PMID 14579113, 11076396
   MetaNetX MNXR106170 Closed in the default model.

1359. MAR06180
   HCO3- [cytosol] + prostaglandin C2 [extracellular] + S-glutathionyl-ethacrynic acid [cytosol] => HCO3- [extracellular] + prostaglandin C2 [cytosol] + S-glutathionyl-ethacrynic acid [extracellular]
   Genes: SLCO1B1
   Evidence: PMID 14579113, 11076396
   MetaNetX MNXR106171 Closed in the default model.

1360. MAR06229
   GSH [cytosol] + HCO3- [cytosol] + prostaglandin C2 [extracellular] => GSH [extracellular] + HCO3- [extracellular] + prostaglandin C2 [cytosol]
   Genes: SLCO2A1
   Evidence: PMID 11076394, 11076396, 14579113
   MetaNetX MNXR106221 Closed in the default model.

1361. MAR06181
   glutathionyl-leukotriene C4 [cytosol] + HCO3- [cytosol] + prostaglandin D1 [extracellular] => glutathionyl-leukotriene C4 [extracellular] + HCO3- [extracellular] + prostaglandin D1 [cytosol]
   Genes: SLCO1B1
   Evidence: PMID 14579113, 11076396
   MetaNetX MNXR106172 Closed in the default model.

1362. MAR06265
   prostaglandin D1 [cytosol] => prostaglandin D1 [extracellular]
   Genes: SLC22A10
   Evidence: PMID 12883891, 12856180, 11023036, 1554704, 18021224, 4553030, 793184, 8725559, 8781017, 12739169
   MetaNetX MNXR106244 Closed in the default model.

1363. MAR06182
   HCO3- [cytosol] + prostaglandin D1 [extracellular] + S-glutathionyl-2-4-dinitrobenzene [cytosol] => HCO3- [extracellular] + prostaglandin D1 [cytosol] + S-glutathionyl-2-4-dinitrobenzene [extracellular]
   Genes: SLCO1B1
   Evidence: PMID 14579113, 11076396
   MetaNetX MNXR106173 Closed in the default model.

1364. MAR06183
   HCO3- [cytosol] + prostaglandin D1 [extracellular] + S-glutathionyl-ethacrynic acid [cytosol] => HCO3- [extracellular] + prostaglandin D1 [cytosol] + S-glutathionyl-ethacrynic acid [extracellular]
   Genes: SLCO1B1
   Evidence: PMID 14579113, 11076396
   MetaNetX MNXR106174 Closed in the default model.

1365. MAR06230
   GSH [cytosol] + HCO3- [cytosol] + prostaglandin D1 [extracellular] => GSH [extracellular] + HCO3- [extracellular] + prostaglandin D1 [cytosol]
   Genes: SLCO2A1
   Evidence: PMID 11076394, 11076396, 14579113
   MetaNetX MNXR106222 Closed in the default model.

1366. MAR06184
   glutathionyl-leukotriene C4 [cytosol] + HCO3- [cytosol] + prostaglandin D2 [extracellular] => glutathionyl-leukotriene C4 [extracellular] + HCO3- [extracellular] + prostaglandin D2 [cytosol]
   Genes: SLCO1B1
   Evidence: PMID 14579113, 11076396
   MetaNetX MNXR106175 Closed in the default model.

1367. MAR06187
   glutathionyl-leukotriene C4 [cytosol] + HCO3- [cytosol] + prostaglandin D3 [extracellular] => glutathionyl-leukotriene C4 [extracellular] + HCO3- [extracellular] + prostaglandin D3 [cytosol]
   Genes: SLCO1B1
   Evidence: PMID 14579113, 11076396
   MetaNetX MNXR106178 Closed in the default model.

1368. MAR06267
   prostaglandin D3 [cytosol] => prostaglandin D3 [extracellular]
   Genes: SLC22A10
   Evidence: PMID 12883891, 12856180, 11023036, 1554704, 18021224, 4553030, 793184, 8725559, 8781017, 12739169
   MetaNetX MNXR106246 Closed in the default model.

1369. MAR06188
   HCO3- [cytosol] + prostaglandin D3 [extracellular] + S-glutathionyl-2-4-dinitrobenzene [cytosol] => HCO3- [extracellular] + prostaglandin D3 [cytosol] + S-glutathionyl-2-4-dinitrobenzene [extracellular]
   Genes: SLCO1B1
   Evidence: PMID 14579113, 11076396
   MetaNetX MNXR106179 Closed in the default model.

1370. MAR06189
   HCO3- [cytosol] + prostaglandin D3 [extracellular] + S-glutathionyl-ethacrynic acid [cytosol] => HCO3- [extracellular] + prostaglandin D3 [cytosol] + S-glutathionyl-ethacrynic acid [extracellular]
   Genes: SLCO1B1
   Evidence: PMID 14579113, 11076396
   MetaNetX MNXR106180 Closed in the default model.

1371. MAR06232
   GSH [cytosol] + HCO3- [cytosol] + prostaglandin D3 [extracellular] => GSH [extracellular] + HCO3- [extracellular] + prostaglandin D3 [cytosol]
   Genes: SLCO2A1
   Evidence: PMID 11076394, 11076396, 14579113
   MetaNetX MNXR106224 Closed in the default model.

1372. MAR06190
   glutathionyl-leukotriene C4 [cytosol] + HCO3- [cytosol] + prostaglandin E1 [extracellular] => glutathionyl-leukotriene C4 [extracellular] + HCO3- [extracellular] + prostaglandin E1 [cytosol]
   Genes: SLCO1B1
   Evidence: PMID 14579113, 11076396
   MetaNetX MNXR106181 Closed in the default model.

1373. MAR08934
   ATP [cytosol] + H2O [cytosol] + prostaglandin E1 [cytosol] => ADP [cytosol] + H+ [cytosol] + Pi [cytosol] + prostaglandin E1 [extracellular]
   Genes: ABCC4
   MetaNetX MNXR103200 Closed in the default model.

1374. MAR06191
   HCO3- [cytosol] + prostaglandin E1 [extracellular] + S-glutathionyl-2-4-dinitrobenzene [cytosol] => HCO3- [extracellular] + prostaglandin E1 [cytosol] + S-glutathionyl-2-4-dinitrobenzene [extracellular]
   Genes: SLCO1B1
   Evidence: PMID 14579113, 11076396
   MetaNetX MNXR106182 Closed in the default model.

1375. MAR06192
   HCO3- [cytosol] + prostaglandin E1 [extracellular] + S-glutathionyl-ethacrynic acid [cytosol] => HCO3- [extracellular] + prostaglandin E1 [cytosol] + S-glutathionyl-ethacrynic acid [extracellular]
   Genes: SLCO1B1
   Evidence: PMID 14579113, 11076396
   MetaNetX MNXR106183 Closed in the default model.

1376. MAR06233
   GSH [cytosol] + HCO3- [cytosol] + prostaglandin E1 [extracellular] => GSH [extracellular] + HCO3- [extracellular] + prostaglandin E1 [cytosol]
   Genes: SLCO2A1
   Evidence: PMID 11076394, 11076396, 14579113
   MetaNetX MNXR106225 Closed in the default model.

1377. MAR06268
   prostaglandin E1 [extracellular] => prostaglandin E1 [cytosol]
   Genes: SLCO2A1 or SLCO3A1
   Evidence: PMID 12883891, 12856180, 11023036, 1554704, 18021224, 4553030, 793184, 8725559, 8781017, 12739169
   Rhea 50981, 50980; MetaNetX MNXR106247

1378. MAR08933
   HCO3- [cytosol] + prostaglandin E1 [extracellular] => HCO3- [extracellular] + prostaglandin E1 [cytosol]
   Genes: SLCO2A1
   MetaNetX MNXR103199 Closed in the default model.

1379. MAR06196
   glutathionyl-leukotriene C4 [cytosol] + HCO3- [cytosol] + prostaglandin F1alpha [extracellular] => glutathionyl-leukotriene C4 [extracellular] + HCO3- [extracellular] + prostaglandin F1alpha [cytosol]
   Genes: SLCO1B1
   Evidence: PMID 14579113, 11076396
   MetaNetX MNXR106187 Closed in the default model.

1380. MAR06270
   prostaglandin F1alpha [cytosol] <=> prostaglandin F1alpha [extracellular]
   Genes: SLC22A10
   Evidence: PMID 12883891, 12856180, 11023036, 1554704, 18021224, 4553030, 793184, 8725559, 8781017, 12739169
   MetaNetX MNXR106249

1381. MAR06197
   HCO3- [cytosol] + prostaglandin F1alpha [extracellular] + S-glutathionyl-2-4-dinitrobenzene [cytosol] => HCO3- [extracellular] + prostaglandin F1alpha [cytosol] + S-glutathionyl-2-4-dinitrobenzene [extracellular]
   Genes: SLCO1B1
   Evidence: PMID 14579113, 11076396
   MetaNetX MNXR106188 Closed in the default model.

1382. MAR06198
   HCO3- [cytosol] + prostaglandin F1alpha [extracellular] + S-glutathionyl-ethacrynic acid [cytosol] => HCO3- [extracellular] + prostaglandin F1alpha [cytosol] + S-glutathionyl-ethacrynic acid [extracellular]
   Genes: SLCO1B1
   Evidence: PMID 14579113, 11076396
   MetaNetX MNXR106189 Closed in the default model.

1383. MAR06235
   GSH [cytosol] + HCO3- [cytosol] + prostaglandin F1alpha [extracellular] => GSH [extracellular] + HCO3- [extracellular] + prostaglandin F1alpha [cytosol]
   Genes: SLCO2A1
   Evidence: PMID 11076394, 11076396, 14579113
   MetaNetX MNXR106227 Closed in the default model.

1384. MAR06199
   glutathionyl-leukotriene C4 [cytosol] + HCO3- [cytosol] + prostaglandin F2alpha [extracellular] => glutathionyl-leukotriene C4 [extracellular] + HCO3- [extracellular] + prostaglandin F2alpha [cytosol]
   Genes: SLCO1B1
   Evidence: PMID 14579113, 11076396
   MetaNetX MNXR106190 Closed in the default model.

1385. MAR06202
   glutathionyl-leukotriene C4 [cytosol] + HCO3- [cytosol] + prostaglandin F2beta [extracellular] => glutathionyl-leukotriene C4 [extracellular] + HCO3- [extracellular] + prostaglandin F2beta [cytosol]
   Genes: SLCO1B1
   Evidence: PMID 14579113, 11076396
   MetaNetX MNXR106193 Closed in the default model.

1386. MAR06271
   prostaglandin F2beta [cytosol] => prostaglandin F2beta [extracellular]
   Genes: SLC22A10
   Evidence: PMID 12883891, 12856180, 11023036, 1554704, 18021224, 4553030, 793184, 8725559, 8781017, 12739169
   MetaNetX MNXR106250 Closed in the default model.

1387. MAR06203
   HCO3- [cytosol] + prostaglandin F2beta [extracellular] + S-glutathionyl-2-4-dinitrobenzene [cytosol] => HCO3- [extracellular] + prostaglandin F2beta [cytosol] + S-glutathionyl-2-4-dinitrobenzene [extracellular]
   Genes: SLCO1B1
   Evidence: PMID 14579113, 11076396
   MetaNetX MNXR106194 Closed in the default model.

1388. MAR06204
   HCO3- [cytosol] + prostaglandin F2beta [extracellular] + S-glutathionyl-ethacrynic acid [cytosol] => HCO3- [extracellular] + prostaglandin F2beta [cytosol] + S-glutathionyl-ethacrynic acid [extracellular]
   Genes: SLCO1B1
   Evidence: PMID 14579113, 11076396
   MetaNetX MNXR106195 Closed in the default model.

1389. MAR06237
   GSH [cytosol] + HCO3- [cytosol] + prostaglandin F2beta [extracellular] => GSH [extracellular] + HCO3- [extracellular] + prostaglandin F2beta [cytosol]
   Genes: SLCO2A1
   Evidence: PMID 11076394, 11076396, 14579113
   MetaNetX MNXR106229 Closed in the default model.

1390. MAR06205
   glutathionyl-leukotriene C4 [cytosol] + HCO3- [cytosol] + prostaglandin G2 [extracellular] => glutathionyl-leukotriene C4 [extracellular] + HCO3- [extracellular] + prostaglandin G2 [cytosol]
   Genes: SLCO1B1
   Evidence: PMID 14579113, 11076396
   MetaNetX MNXR106196 Closed in the default model.

1391. MAR06272
   prostaglandin G2 [cytosol] => prostaglandin G2 [extracellular]
   Genes: SLC22A10
   Evidence: PMID 12883891, 12856180, 11023036, 1554704, 18021224, 4553030, 793184, 8725559, 8781017, 12739169
   MetaNetX MNXR106251 Closed in the default model.

1392. MAR06206
   HCO3- [cytosol] + prostaglandin G2 [extracellular] + S-glutathionyl-2-4-dinitrobenzene [cytosol] => HCO3- [extracellular] + prostaglandin G2 [cytosol] + S-glutathionyl-2-4-dinitrobenzene [extracellular]
   Genes: SLCO1B1
   Evidence: PMID 14579113, 11076396
   MetaNetX MNXR106197 Closed in the default model.

1393. MAR01306
   prostaglandin G2 [cytosol] => prostaglandin G2 [endoplasmic reticulum] Closed in the default model.

1394. MAR06207
   HCO3- [cytosol] + prostaglandin G2 [extracellular] + S-glutathionyl-ethacrynic acid [cytosol] => HCO3- [extracellular] + prostaglandin G2 [cytosol] + S-glutathionyl-ethacrynic acid [extracellular]
   Genes: SLCO1B1
   Evidence: PMID 14579113, 11076396
   MetaNetX MNXR106198 Closed in the default model.

1395. MAR06238
   GSH [cytosol] + HCO3- [cytosol] + prostaglandin G2 [extracellular] => GSH [extracellular] + HCO3- [extracellular] + prostaglandin G2 [cytosol]
   Genes: SLCO2A1
   Evidence: PMID 11076394, 11076396, 14579113
   MetaNetX MNXR106230 Closed in the default model.

1396. MAR06208
   glutathionyl-leukotriene C4 [cytosol] + HCO3- [cytosol] + prostaglandin H2 [extracellular] => glutathionyl-leukotriene C4 [extracellular] + HCO3- [extracellular] + prostaglandin H2 [cytosol]
   Genes: SLCO1B1
   Evidence: PMID 14579113, 11076396
   MetaNetX MNXR106199 Closed in the default model.

1397. MAR06273
   prostaglandin H2 [cytosol] => prostaglandin H2 [extracellular]
   Genes: SLC22A10
   Evidence: PMID 12883891, 12856180, 11023036, 1554704, 18021224, 4553030, 793184, 8725559, 8781017, 12739169
   MetaNetX MNXR106252 Closed in the default model.

1398. MAR06209
   HCO3- [cytosol] + prostaglandin H2 [extracellular] + S-glutathionyl-2-4-dinitrobenzene [cytosol] => HCO3- [extracellular] + prostaglandin H2 [cytosol] + S-glutathionyl-2-4-dinitrobenzene [extracellular]
   Genes: SLCO1B1
   Evidence: PMID 14579113, 11076396
   MetaNetX MNXR106200 Closed in the default model.

1399. MAR01311
   prostaglandin H2 [cytosol] => prostaglandin H2 [endoplasmic reticulum] Closed in the default model.

1400. MAR06210
   HCO3- [cytosol] + prostaglandin H2 [extracellular] + S-glutathionyl-ethacrynic acid [cytosol] => HCO3- [extracellular] + prostaglandin H2 [cytosol] + S-glutathionyl-ethacrynic acid [extracellular]
   Genes: SLCO1B1
   Evidence: PMID 14579113, 11076396
   MetaNetX MNXR106201 Closed in the default model.

1401. MAR06239
   GSH [cytosol] + HCO3- [cytosol] + prostaglandin H2 [extracellular] => GSH [extracellular] + HCO3- [extracellular] + prostaglandin H2 [cytosol]
   Genes: SLCO2A1
   Evidence: PMID 11076394, 11076396, 14579113
   MetaNetX MNXR106231 Closed in the default model.